bsubtilis (hollowjellyfish0405/GEM-Analysis-gapseq-AlphaGEM-Zebrafish): pentose phosphate pathway (non-oxidative branch) II
Organism: an organism or community that the file does not name
19 reactions and 5 genes.

reaction | equation | compartment | EC | gene rule | PMID
diphosphate:D-fructose-6-phosphate 1-phosphotransferase | PPi + D-fructose-6-phosphate => Phosphate + H+ + D-fructose-1,6-bisphosphate | cytosol | 2.7.1.90 | sp_O34529_O34529 | -
D-fructose-1,6-bisphosphate D-glyceraldehyde-3-phosphate-lyase (glycerone-phosphate-forming) | D-fructose-1,6-bisphosphate <=> Glycerone-phosphate + Glyceraldehyde3-phosphate | cytosol | 4.1.2.13, 4.1.2.7 | sp_P13243_P13243 or sp_P42420_P42420 | -
Sedoheptulose 1,7-bisphosphate D-glyceraldehyde-3-phosphate-lyase | Sedoheptulose 1,7-bisphosphate <=> Glycerone-phosphate + D-Erythrose4-phosphate | cytosol | 4.1.2.13, 4.1.2.7 | sp_P13243_P13243 or sp_P42420_P42420 | -
D-Fructose 1-phosphate D-glyceraldehyde-3-phosphate-lyase | D-fructose-1-phosphate <=> Glycerone-phosphate + D-Glyceraldehyde | cytosol | 4.1.2.13, 4.1.2.7 | sp_P13243_P13243 or sp_P42420_P42420 | -
beta-D-fructose-1,6-bisphosphate D-glyceraldehyde-3-phosphate-lyase (glycerone-phosphate-forming) | 1,6-di-O-phosphonato-beta-D-fructofuranose <=> Glycerone-phosphate + Glyceraldehyde3-phosphate | cytosol | 4.1.2.13, 4.1.2.7 | sp_P13243_P13243 or sp_P42420_P42420 | -
D-Fructose 6-phosphate:D-glyceraldehyde-3-phosphate glycolaldehyde transferase | D-fructose-6-phosphate + Glyceraldehyde3-phosphate <=> D-Xylulose5-phosphate + D-Erythrose4-phosphate | cytosol | 2.2.1.1 | sp_P45694_P45694 | -
D-Ribulose-5-phosphate 3-epimerase | D-Ribulose5-phosphate <=> D-Xylulose5-phosphate | cytosol | 5.1.3.1 | sp_O34557_O34557 | -
Sedoheptulose-7-phosphate:D-glyceraldehyde-3-phosphate glycolaldehyde transferase | Glyceraldehyde3-phosphate + Sedoheptulose7-phosphate <=> ribose-5-phosphate + D-Xylulose5-phosphate | cytosol | 2.2.1.1 | sp_P45694_P45694 | -
D-ribose-5-phosphate aldose-ketose-isomerase | ribose-5-phosphate <=> D-Ribulose5-phosphate | cytosol | 5.3.1.6 | - | -
D-ribose-5-phosphate aldose-ketose-isomerase | alpha-D-Ribose 5-phosphate <=> D-Ribulose5-phosphate | cytosol | 5.3.1.6 | - | -
sedoheptulose-7-phosphate:D-glyceraldehyde-3-phosphate glycolaldehydetransferase | ribose-5-phosphate + Aminofructose 6-phosphate <=> Sedoheptulose7-phosphate + Iminoerythrose 4-phosphate | cytosol | 2.2.1.1 | sp_P45694_P45694 | -
D-Sedoheptulose-7-phosphate:thiamin diphosphate glycolaldehydetransferase | TPP + Sedoheptulose7-phosphate <=> ribose-5-phosphate + 2-(1,2-Dihydroxyethyl)-TPP | cytosol | 2.2.1.1 | sp_P45694_P45694 | -
D-xylulose-5-phosphate:thiamin diphosphate glycolaldehydetransferase | TPP + D-Xylulose5-phosphate <=> Glyceraldehyde3-phosphate + 2-(1,2-Dihydroxyethyl)-TPP | cytosol | 2.2.1.1 | sp_P45694_P45694 | -
Sedoheptulose-7-phosphate:D-glyceraldehyde-3-phosphate glycolaldehyde transferase | Glyceraldehyde3-phosphate + Sedoheptulose7-phosphate <=> D-Xylulose5-phosphate + alpha-D-Ribose 5-phosphate | cytosol | 2.2.1.1 | sp_P45694_P45694 | -
beta-D-Fructose 6-phosphate:D-glyceraldehyde-3-phosphate glycolaldehyde transferase | Glyceraldehyde3-phosphate + 6-O-phosphonato-beta-D-fructofuranose <=> D-Xylulose5-phosphate + D-Erythrose4-phosphate | cytosol | 2.2.1.1 | sp_P45694_P45694 | -
sedoheptulose-7-phosphate:D-glyceraldehyde-3-phosphate glycolaldehydetransferase | Aminofructose 6-phosphate + alpha-D-Ribose 5-phosphate <=> Sedoheptulose7-phosphate + Iminoerythrose 4-phosphate | cytosol | 2.2.1.1 | sp_P45694_P45694 | -
D-Sedoheptulose-7-phosphate:thiamin diphosphate glycolaldehydetransferase | TPP + Sedoheptulose7-phosphate <=> 2-(1,2-Dihydroxyethyl)-TPP + alpha-D-Ribose 5-phosphate | cytosol | 2.2.1.1 | sp_P45694_P45694 | -
diphosphate:beta-D-fructose-6-phosphate 1-phosphotransferase | PPi + 6-O-phosphonato-beta-D-fructofuranose => Phosphate + H+ + 1,6-di-O-phosphonato-beta-D-fructofuranose | cytosol | 2.7.1.90 | sp_O34529_O34529 | -
Ribulose Phosphate 3 Epimerase | L-ribulose-5-phosphate <=> L-Xylulose 5-phosphate | cytosol | 5.1.3.1 | sp_O34557_O34557 | -

Genes: sp_O34529_O34529, sp_P45694_P45694, sp_P13243_P13243, sp_P42420_P42420, sp_O34557_O34557